29361.0 (lanl/friendlyNets): Glycine, serine and threonine metabolism
Organism: Faecalimonas nexilis
18 reactions and 33 genes.
The model file names no subsystems; reactions are grouped by the subsystem or pathway that their identifiers have in BiGG, VMH, KEGG or MetaCyc, so a group may be only a fragment of its pathway.

reaction | equation | compartment | EC | gene rule | PMID
rxn00337_c0: ATP:L-aspartate 4-phosphotransferase | ATP + L-Aspartate ⇌ 4-Phospho-L-aspartate + ADP | cytosol | 2.7.2.4 | MCC3676170.1 or MCC3677948.1 or MCC3674510.1 or MCC3676366.1 | -
rxn01643_c0: L-Aspartate-4-semialdehyde:NADP+ oxidoreductase (phosphorylating) | NADPH + H+ + 4-Phospho-L-aspartate → NADP + Phosphate + L-Aspartate4-semialdehyde | cytosol | 1.2.1.11 | MCC3674340.1 or MCC3675275.1 | -
rxn01301_c0: L-Homoserine:NAD+ oxidoreductase | L-Homoserine + NAD ⇌ NADH + H+ + L-Aspartate4-semialdehyde | cytosol | 1.1.1.3 | MCC3677950.1 or MCC3676172.1 or MCC3675246.1 or MCC3674161.1 | -
rxn01302_c0: L-Homoserine:NADP+ oxidoreductase | NADP + L-Homoserine ⇌ NADPH + H+ + L-Aspartate4-semialdehyde | cytosol | 1.1.1.3 | MCC3677950.1 or MCC3676172.1 or MCC3675246.1 or MCC3674161.1 | -
rxn01102_c0: ATP:(R)-glycerate 3-phosphotransferase | Glycerate + ATP → 3-Phosphoglycerate + ADP + H+ | cytosol | 2.7.1.31 | MCC3676354.1 | -
rxn01101_c0: 3-Phospho-D-glycerate:NAD+ 2-oxidoreductase | NAD + 3-Phosphoglycerate ⇌ 3-Phosphonooxypyruvate + NADH + H+ | cytosol | 1.1.1.95 | MCC3676740.1 or MCC3675821.1 or MCC3675681.1 or MCC3675086.1 or MCC3678655.1 | -
rxn02914_c0: 3-Phosphoserine:2-oxoglutarate aminotransferase | phosphoserine + 2-Oxoglutarate ⇌ L-Glutamate + 3-Phosphonooxypyruvate | cytosol | 2.6.1.52 | MCC3675680.1 or MCC3675820.1 | -
rxn01069_c0: O-phospho-L-homoserine phosphate-lyase (adding water;L-threonine-forming) | O-Phospho-L-homoserine + H2O → Phosphate + L-Threonine | cytosol | 4.2.3.1, 4.2.99.2 | MCC3674185.1 or MCC3675279.1 | -
rxn00737_c0: L-threonine ammonia-lyase (2-oxobutanoate-forming) | L-Threonine → 2-Oxobutyrate + NH3 | cytosol | 4.3.1.19 | MCC3678772.1 | -
rxn01068_c0: L-Threonine:NAD+ oxidoreductase | NAD + L-Threonine ⇌ L-2-Amino-acetoacetate + NADH + H+ | cytosol | 1.1.1.103 | MCC3676571.1 | -
rxn00541_c0: L-threonine acetaldehyde-lyase (glycine-forming) | L-Threonine ⇌ Glycine + Acetaldehyde | cytosol | 4.1.2.5 | MCC3675828.1 | -
rxn00692_c0: 5,10-Methylenetetrahydrofolate:glycine hydroxymethyltransferase | H2O + Glycine + 5-10-Methylenetetrahydrofolate ⇌ Tetrahydrofolate + L-Serine | cytosol | 2.1.2.1 | MCC3678551.1 | -
rxn00165_c0: L-serine ammonia-lyase | L-Serine → NH3 + Pyruvate | cytosol | 4.2.1.13, 4.3.1.17, 4.3.1.19 | (MCC3678008.1 and MCC3678009.1) or MCC3678772.1 | -
rxn01964_c0: L-serine hydro-lyase [adding 1-C-(indol-3-yl)glycerol 3-phosphate; L-tryptophan and glyceraldehyde-3-phosphate-forming] | L-Serine + Indoleglycerol phosphate → H2O + L-Tryptophan + Glyceraldehyde3-phosphate | cytosol | 4.2.1.20 | (MCC3674249.1 or MCC3675594.1) and (MCC3674250.1 or MCC3675593.1) | -
rxn15167_c0: L-serine hydro-lyase (adding homocysteine; L-cystathionine-forming) | L-Serine + Homocysteine → H2O + (2R)-2-azaniumyl-4-{[(2R)-2-azaniumyl-2-carboxylatoethyl]sulfanyl}butanoate | cytosol | 4.2.1.22 | - | -
rxn04142_c0: L-Allothreonine acetaldehyde-lyase | L-Allothreonine ⇌ Glycine + Acetaldehyde | cytosol | 4.1.2.48, 4.1.2.49, 4.1.2.5 | MCC3675828.1 | -
rxn00599_c0: Succinyl-CoA:glycine C-succinyl-transferase(decarboxylating) | Glycine + H+ + Succinyl-CoA → CoA + CO2 + 5-Aminolevulinate | cytosol | 2.3.1.37 | - | -
rxn10770_c0: choline dehydrogenase | NAD + Choline ⇌ Betaine aldehyde + NADH + H+ | cytosol | 1.1.1.1 | MCC3677033.1 or MCC3678913.1 or MCC3674829.1 | -

Genes: MCC3678008.1, MCC3678009.1, MCC3678772.1, MCC3676170.1, MCC3677948.1, MCC3674510.1, MCC3676366.1, MCC3676354.1, MCC3678551.1, MCC3677950.1, MCC3676172.1, MCC3675246.1, MCC3674161.1, MCC3674340.1, MCC3675275.1, MCC3674185.1, MCC3675279.1, MCC3676740.1, MCC3675821.1, MCC3675681.1, MCC3675086.1, MCC3678655.1, MCC3676571.1, MCC3675828.1, MCC3677033.1, MCC3678913.1, MCC3674829.1, MCC3674249.1, MCC3675594.1, MCC3674250.1, MCC3675593.1, MCC3675680.1, MCC3675820.1